Organism: Homo sapiens
Category: Metabolic

Summary:
A triglyceride (TG, triacylglycerol, TAG, or triacylglyceride) is an ester derived from glycerol and three fatty acids. Triglycerides are the main constituents of body fat in humans and other animals, as well as vegetable fat. They are also present in the blood to enable the bidirectional transference of adipose fat and blood glucose from the liver, and are a major component of human skin oils. (Wikipedia) De novo biosynthesis of triglycerides is also known as the phosphatidic acid pathway, and it is mainly associated with the liver and adipose tissue. All membrane-localized enzymes are coloured dark green in the image. First, dihydroxyacetone phosphate (or glycerone phosphate) from glycolysis is used by the cytosolic enzyme glycerol-3-phosphate dehydrogenase [NAD(+)] to synthesize sn-glycerol 3-phosphate. Second, the mitochondrial outer membrane enzyme glycerol-3-phosphate acyltransferase esterifies an acyl-group to the sn-1 position of sn-glycerol 3-phosphate to form 1-acyl-sn-glycerol 3-phosphate (lysophosphatidic acid or LPA). The next three steps are localized to the endoplasmic reticulum membrane. The enzyme 1-acyl-sn-glycerol-3-phosphate acyltransferase converts LPA into phosphatidic acid (1,2-diacyl-sn-glycerol 3-phosphate) by esterifying an acyl-group to the sn-2 position of the glycerol backbone. Next, magnesium-dependent phosphatidate phosphatase catalyzes the conversion of phosphatidic acid into diacylglycerol. Last, the enzyme diacylglycerol O-acyltransferase synthesizes triacylglycerol from diacylglycerol and a fatty acyl-CoA.

Proteins:
Glycerol-3-phosphate acyltransferase 1, mitochondrial (GPAM, Q9HCL2); Glycerol-3-phosphate dehydrogenase [NAD(+)], cytoplasmic (GPD1, P21695); 1-acyl-sn-glycerol-3-phosphate acyltransferase alpha (AGPAT1, Q99943); Diacylglycerol O-acyltransferase 1 (DGAT1, O75907); Phosphatidate phosphatase LPIN1 (LPIN1, Q14693)

Metabolites:
Coenzyme A; DG(20:3(5Z,8Z,11Z)/20:3(5Z,8Z,11Z)/0:0); Dihydroxyacetone phosphate; Glycerol 3-phosphate; Hydrogen Ion; LPA(20:3(5Z,8Z,11Z)/0:0); Linoleoyl-CoA; Meadoyl-CoA; NAD; NADH; PA(20:3(5Z,8Z,11Z)/20:3(5Z,8Z,11Z)); Phosphate; TG(20:3(5Z,8Z,11Z)/20:3(5Z,8Z,11Z)/18:2(9Z,12Z)); Water

Steps:
1. NADH + Dihydroxyacetone phosphate + Hydrogen Ion => NAD + Glycerol 3-phosphate; catalyst: Glycerol-3-phosphate dehydrogenase [NAD(+)], cytoplasmic (GPD1)
2. Meadoyl-CoA + Glycerol 3-phosphate => Coenzyme A + LPA(20:3(5Z,8Z,11Z)/0:0); catalyst: Glycerol-3-phosphate acyltransferase 1, mitochondrial (GPAM)
3. Meadoyl-CoA + LPA(20:3(5Z,8Z,11Z)/0:0) => Coenzyme A + PA(20:3(5Z,8Z,11Z)/20:3(5Z,8Z,11Z)); catalyst: 1-acyl-sn-glycerol-3-phosphate acyltransferase alpha (AGPAT1)
4. Water + PA(20:3(5Z,8Z,11Z)/20:3(5Z,8Z,11Z)) => DG(20:3(5Z,8Z,11Z)/20:3(5Z,8Z,11Z)/0:0) + Phosphate; catalyst: Phosphatidate phosphatase LPIN1 (LPIN1)
5. Linoleoyl-CoA + DG(20:3(5Z,8Z,11Z)/20:3(5Z,8Z,11Z)/0:0) => Coenzyme A + TG(20:3(5Z,8Z,11Z)/20:3(5Z,8Z,11Z)/18:2(9Z,12Z)); catalyst: Diacylglycerol O-acyltransferase 1 (DGAT1)

Linked pathways:
Glycolysis via Dihydroxyacetone phosphate

References:
PMID 18238778, PMID 21873652, PMID 16214399, PMID 8944226, PMID 24549054, PMID 7772607, PMID 14702039, PMID 17974005

Pathway: De Novo Triacylglycerol Biosynthesis TG(20:3(5Z,8Z,11Z)/20:3(5Z,8Z,11Z)/18:2(9Z,12Z)) (SMP0023177, PW024052)